Generated from the BioCyc Pathway/Genome Database Ruegeria pomeroyi DSS-3 (C-CoMP-STC/rpom-fba): Sulfur metabolism
Organism: an organism or community that the file does not name
4 reactions and 4 genes.
The model file names no subsystems; reactions are grouped by the subsystem or pathway that their identifiers have in BiGG, VMH, KEGG or MetaCyc, so a group may be only a fragment of its pathway.

reaction | equation | compartment | EC | gene rule | PMID
METHANETHIOL-OXIDASE-RXN | methanethiol + dioxygen + H2O → formaldehyde + hydrogen sulfide + hydrogen peroxide | CCO-CYTOSOL | 1.8.3.4 | mtoX [SPO_RS21180] | -
1.8.4.8-RXN | 3'-phosphoadenylyl-sulfate + a reduced thioredoxin → adenosine 3',5'-bisphosphate + sulfite + an oxidized thioredoxin + 2 H+ | CCO-CYTOSOL | 1.8.4.8 | SPO_RS13365 | -
SULFITE-DEHYDROGENASE-RXN | sulfite + 2 an oxidized c-type cytochrome + H2O → sulfate + 2 a reduced c-type cytochrome + 2 H+ | CCO-CYTOSOL | 1.8.2.1 | soxC [SPO_RS05025] | -
SULFITE-REDUCT-RXN | sulfite + 3 NADPH + 5 H+ → hydrogen sulfide + 3 NADP+ + 3 H2O | CCO-CYTOSOL | 1.8.1.2 | SPO_RS13360 | -

Genes: soxC, SPO_RS13360, mtoX, SPO_RS13365